Lactobacillus plantarum 2165 (Tjmoutinho/Lactobacillus): Methane metabolism
Organism: Lactiplantibacillus plantarum 2165
3 reactions and 6 genes.
The model file names no subsystems; reactions are grouped by the subsystem or pathway that their identifiers have in BiGG, VMH, KEGG or MetaCyc, so a group may be only a fragment of its pathway.

1. ATP:D-fructose-6-phosphate 1-phosphotransferase, EC 2.7.1.11
   ATP + D-fructose-6-phosphate <-> ADP + H+ + D-fructose-1,6-bisphosphate  (cytosol)
   Genes: (1385855_._3_._peg_._2493 or 1385855_._3_._peg_._2494) or (1385855_._3_._peg_._1634 or 1385855_._3_._peg_._276)

2. D-Fructose-1,6-bisphosphate 1-phosphohydrolase, EC 3.1.3.11
   H2O + D-fructose-1,6-bisphosphate -> Phosphate + D-fructose-6-phosphate  (cytosol)
   Genes: 1385855_._3_._peg_._2749

3. D-fructose-1,6-bisphosphate D-glyceraldehyde-3-phosphate-lyase (glycerone-phosphate-forming), EC 4.1.2.13
   D-fructose-1,6-bisphosphate <-> Glycerone-phosphate + Glyceraldehyde3-phosphate  (cytosol)
   Genes: 1385855_._3_._peg_._1870

Genes: 1385855_._3_._peg_._2493, 1385855_._3_._peg_._2494, 1385855_._3_._peg_._1634, 1385855_._3_._peg_._276, 1385855_._3_._peg_._2749, 1385855_._3_._peg_._1870